Biosynthesis of nucleotide sugars - Thermosphaera aggregans
KEGG pathway tag01250
Organism: Thermosphaera aggregans (Prokaryotes > Archaea > Thermoproteota > Thermosphaera)
Genes are placed on KEGG's reference pathway by orthology. The organism may not use every step.
Class: Pathway map

dTDP-L-Rha biosynthesis, Glc-1P => dTDP-L-Rha (module M00793, complete in this genome)
(1) D-Glucose 1-phosphate => dTDP-glucose. dTTP + D-Glucose 1-phosphate <=> Diphosphate + dTDP-glucose (R02328, EC 2.7.7.24). Catalysed by glucose-1-phosphate thymidylyltransferase: Tagg_0563; UDP-N-acetylglucosamine diphosphorylase / glucose-1-phosphate thymidylyltransferase / UDP-N-acetylgalactosamine diphosphorylase / glucosamine-1-phosphate N-acetyltransferase / galactosamine-1-phosphate N-acetyltransferase: Tagg_1347.
(2) dTDP-glucose => dTDP-4-oxo-6-deoxy-D-glucose. dTDP-glucose <=> dTDP-4-oxo-6-deoxy-D-glucose + H2O (R06513, EC 4.2.1.46). Catalysed by dTDP-glucose 4,6-dehydratase: Tagg_0562.
(3) dTDP-4-oxo-6-deoxy-D-glucose <=> dTDP-4-dehydro-beta-L-rhamnose (R06514, EC 5.1.3.13). Catalysed by dTDP-4-dehydrorhamnose 3,5-epimerase: Tagg_0560.
(4) dTDP-4-dehydro-beta-L-rhamnose => dTDP-L-rhamnose. dTDP-L-rhamnose + NADP+ <=> dTDP-4-dehydro-beta-L-rhamnose + NADPH + H+ (R02777, EC 1.1.1.133). Catalysed by dTDP-4-dehydrorhamnose reductase: Tagg_0561.

GDP-Man biosynthesis, Fru-6P => GDP-Man (module M01000, complete in this genome)
(1) D-Fructose 6-phosphate <=> D-Mannose 6-phosphate. D-Mannose 6-phosphate <=> D-Fructose 6-phosphate (R00772, EC 5.3.1.8). Catalysed by glucose/mannose-6-phosphate isomerase: Tagg_0065.
(2) D-Mannose 6-phosphate <=> D-Mannose 1-phosphate (R01818, EC 5.4.2.8). Catalysed by phosphomannomutase / phosphoglucomutase: Tagg_0185, Tagg_0458.
(3) D-Mannose 1-phosphate => GDP-mannose. GTP + D-Mannose 1-phosphate <=> Diphosphate + GDP-mannose (R00885, EC 2.7.7.13). Catalysed by mannose-1-phosphate guanylyltransferase: Tagg_0457, Tagg_0909, Tagg_1199.

UDP-GlcNAc biosynthesis, prokaryotes, Fru-6P => UDP-GlcNAc (module M00909, partly present)
(1) D-Fructose 6-phosphate => D-Glucosamine 6-phosphate. L-Glutamine + D-Fructose 6-phosphate <=> L-Glutamate + D-Glucosamine 6-phosphate (R00768, EC 2.6.1.16). Catalysed by glutamine---fructose-6-phosphate transaminase (isomerizing): Tagg_0023, Tagg_1066.
(2) D-Glucosamine 6-phosphate => alpha-D-Glucosamine 1-phosphate. Reaction R02060. No gene is listed for this step.
(3) alpha-D-Glucosamine 1-phosphate => N-Acetyl-alpha-D-glucosamine 1-phosphate. Acetyl-CoA + alpha-D-Glucosamine 1-phosphate <=> CoA + N-Acetyl-alpha-D-glucosamine 1-phosphate (R05332, EC 2.3.1.157). Catalysed by UDP-N-acetylglucosamine diphosphorylase / glucose-1-phosphate thymidylyltransferase / UDP-N-acetylgalactosamine diphosphorylase / glucosamine-1-phosphate N-acetyltransferase / galactosamine-1-phosphate N-acetyltransferase: Tagg_1347.
(4) N-Acetyl-alpha-D-glucosamine 1-phosphate => UDP-N-acetyl-alpha-D-glucosamine. UTP + N-Acetyl-alpha-D-glucosamine 1-phosphate <=> Diphosphate + UDP-N-acetyl-alpha-D-glucosamine (R00416, EC 2.7.7.23). Catalysed by UDP-N-acetylglucosamine diphosphorylase / glucose-1-phosphate thymidylyltransferase / UDP-N-acetylgalactosamine diphosphorylase / glucosamine-1-phosphate N-acetyltransferase / galactosamine-1-phosphate N-acetyltransferase: Tagg_1347.

UDP-GalNAc biosynthesis, Fru-6P => UDP-GalNAc (module M01002, partly present)
(1) D-Fructose 6-phosphate => D-Glucosamine 6-phosphate. Reaction R00768 (Tagg_0023, Tagg_1066), as in step 1 of module M00909.
(2) D-Glucosamine 6-phosphate <=> D-Galactosamine 6-phosphate. Reaction R12220. No gene is listed for this step.
(3) D-Galactosamine 6-phosphate => alpha-D-Galactosamine 1-phosphate. Reaction R12221. No gene is listed for this step.
(4) alpha-D-Galactosamine 1-phosphate => N-Acetyl-alpha-D-galactosamine 1-phosphate. Acetyl-CoA + alpha-D-Galactosamine 1-phosphate <=> CoA + N-Acetyl-alpha-D-galactosamine 1-phosphate (R12242, EC 2.3.1.276). Catalysed by UDP-N-acetylglucosamine diphosphorylase / glucose-1-phosphate thymidylyltransferase / UDP-N-acetylgalactosamine diphosphorylase / glucosamine-1-phosphate N-acetyltransferase / galactosamine-1-phosphate N-acetyltransferase: Tagg_1347.
(5) N-Acetyl-alpha-D-galactosamine 1-phosphate => UDP-N-acetyl-D-galactosamine. UTP + N-Acetyl-alpha-D-galactosamine 1-phosphate <=> Diphosphate + UDP-N-acetyl-D-galactosamine (R10183, EC 2.7.7.83). Catalysed by UDP-N-acetylglucosamine diphosphorylase / glucose-1-phosphate thymidylyltransferase / UDP-N-acetylgalactosamine diphosphorylase / glucosamine-1-phosphate N-acetyltransferase / galactosamine-1-phosphate N-acetyltransferase: Tagg_1347.

UDP-Glc biosynthesis, Glc => UDP-Glc (module M00549, partly present)
(1) alpha-D-Glucose => alpha-D-Glucose 6-phosphate. ATP + alpha-D-Glucose <=> ADP + alpha-D-Glucose 6-phosphate (R01786, EC 2.7.1.2). Catalysed by glucokinase: Tagg_0486.
(2) alpha-D-Glucose 6-phosphate => D-Glucose 1-phosphate. D-Glucose 1-phosphate <=> alpha-D-Glucose 6-phosphate (R00959, EC 5.4.2.2). Catalysed by phosphomannomutase / phosphoglucomutase: Tagg_0185, Tagg_0458.
(3) D-Glucose 1-phosphate => UDP-glucose. Reaction R00289. No gene is listed for this step.

Further reactions
* UDP-glucose <=> UDP-alpha-D-galactose (R00291, EC 5.1.3.2). Catalysed by UDP-glucose 4-epimerase: Tagg_1211.
* alpha-D-Glucose 6-phosphate <=> D-Fructose 6-phosphate (R13199, EC 5.3.1.9). Catalysed by glucose/mannose-6-phosphate isomerase: Tagg_0065.

Modules complete in this genome
* dTDP-L-Rha biosynthesis, Glc-1P => dTDP-L-Rha (M00793)
* GDP-Man biosynthesis, Fru-6P => GDP-Man (M01000)
